Isoprenoid Biosynthesis in Shewanella oneidensis
Subsystem of Shewanella_oneidensis_MR-1_SEED_model (yw595/SEED), a genome-scale metabolic model of Shewanella oneidensis. It holds 3 reactions and 2 genes.

- NADH + H+ + 2-C-methyl-D-erythritol2-4-cyclodiphosphate -> H2O + NAD + 1-Hydroxy-2-methyl-2-butenyl 4-diphosphate in the cytosol. MECDPDH, encoded by peg.3021.
- NADH + H+ + 1-Hydroxy-2-methyl-2-butenyl 4-diphosphate -> H2O + NAD + Isopentenyldiphosphate in the cytosol. 1-hydroxy-2-methyl-2-(E)-butenyl 4-diphosphate reductase (ipdp) (EC 1.17.1.2), encoded by peg.3219.
- NADH + H+ + 1-Hydroxy-2-methyl-2-butenyl 4-diphosphate -> H2O + NAD + DMAPP in the cytosol. 1-hydroxy-2-methyl-2-(E)-butenyl 4-diphosphate reductase (dmpp) (EC 1.17.1.2), encoded by peg.3219.

Genes: peg.3219, peg.3021